GECKO model of The Consensus Genome-Scale Metabolic Model of Yeast (SchubertP/DeleteriousGenes): Glycerophospholipid metabolism (part 4 of 7)
Organism: Saccharomyces cerevisiae S288C
713 reactions and 32 genes.

330. MLCL (2-16:1, 3-16:1, 4-18:1):PC (1-16:0, 2-18:1) acyltransferase, mitochondrial membrane (rev) (r_2664_REV), EC 2.3.1.23
   cardiolipin (1-18:1, 2-16:1, 3-16:1, 4-18:1) + 1-acylglycerophosphocholine (16:0) + 1.12941 Tafazzin => monolysocardiolipin (2-16:1, 3-16:1, 4-18:1) + phosphatidylcholine (1-16:0, 2-18:1)  (mitochondrial membrane)
   Genes: TAZ1 [YPR140W]
   Evidence: PMID 22345606

331. MLCL (2-18:1, 3-16:1, 4-16:1):PC (1-16:0, 2-18:1) acyltransferase, mitochondrial membrane (r_2680), EC 2.3.1.23
   monolysocardiolipin (2-18:1, 3-16:1, 4-16:1) + phosphatidylcholine (1-16:0, 2-18:1) + 1.12941 Tafazzin => 1-acylglycerophosphocholine (16:0) + cardiolipin (1-18:1, 2-18:1, 3-16:1, 4-16:1)  (mitochondrial membrane)
   Genes: TAZ1 [YPR140W]
   Evidence: PMID 22345606

332. MLCL (2-18:1, 3-16:0, 4-16:1):PC (1-16:0, 2-16:1) acyltransferase, mitochondrial membrane (rev) (r_2668_REV), EC 2.3.1.23
   cardiolipin (1-16:1, 2-18:1, 3-16:0, 4-16:1) + 1-acylglycerophosphocholine (16:0) + 1.12941 Tafazzin => monolysocardiolipin (2-18:1, 3-16:0, 4-16:1) + phosphatidylcholine (1-16:0, 2-16:1)  (mitochondrial membrane)
   Genes: TAZ1 [YPR140W]
   Evidence: PMID 22345606

333. MLCL (2-18:1, 3-16:0, 4-16:1):PC (1-16:1, 2-16:1) acyltransferase, mitochondrial membrane (r_2669), EC 2.3.1.23
   monolysocardiolipin (2-18:1, 3-16:0, 4-16:1) + phosphatidylcholine (1-16:1, 2-16:1) + 1.12941 Tafazzin => cardiolipin (1-16:1, 2-18:1, 3-16:0, 4-16:1) + 1-acylglycerophosphocholine (16:1)  (mitochondrial membrane)
   Genes: TAZ1 [YPR140W]
   Evidence: PMID 22345606

334. MLCL (2-16:1, 3-16:1, 4-18:1):PC (1-16:1, 2-18:1) acyltransferase, mitochondrial membrane (rev) (r_2665_REV), EC 2.3.1.23
   cardiolipin (1-18:1, 2-16:1, 3-16:1, 4-18:1) + 1-acylglycerophosphocholine (16:1) + 1.12941 Tafazzin => monolysocardiolipin (2-16:1, 3-16:1, 4-18:1) + phosphatidylcholine (1-16:1, 2-18:1)  (mitochondrial membrane)
   Genes: TAZ1 [YPR140W]
   Evidence: PMID 22345606

335. MLCL (2-18:1, 3-16:1, 4-16:1):PC (1-16:1, 2-18:1) acyltransferase, mitochondrial membrane (r_2681), EC 2.3.1.23
   monolysocardiolipin (2-18:1, 3-16:1, 4-16:1) + phosphatidylcholine (1-16:1, 2-18:1) + 1.12941 Tafazzin => 1-acylglycerophosphocholine (16:1) + cardiolipin (1-18:1, 2-18:1, 3-16:1, 4-16:1)  (mitochondrial membrane)
   Genes: TAZ1 [YPR140W]
   Evidence: PMID 22345606

336. MLCL (2-18:1, 3-16:0, 4-16:1):PC (1-16:1, 2-16:1) acyltransferase, mitochondrial membrane (rev) (r_2669_REV), EC 2.3.1.23
   cardiolipin (1-16:1, 2-18:1, 3-16:0, 4-16:1) + 1-acylglycerophosphocholine (16:1) + 1.12941 Tafazzin => monolysocardiolipin (2-18:1, 3-16:0, 4-16:1) + phosphatidylcholine (1-16:1, 2-16:1)  (mitochondrial membrane)
   Genes: TAZ1 [YPR140W]
   Evidence: PMID 22345606

337. MLCL (2-18:1, 3-16:0, 4-16:1):PC (1-18:1, 2-16:1) acyltransferase, mitochondrial membrane (r_2671), EC 2.3.1.23
   monolysocardiolipin (2-18:1, 3-16:0, 4-16:1) + phosphatidylcholine (1-18:1, 2-16:1) + 1.12941 Tafazzin => cardiolipin (1-16:1, 2-18:1, 3-16:0, 4-16:1) + 1-acylglycerophosphocholine (18:1)  (mitochondrial membrane)
   Genes: TAZ1 [YPR140W]
   Evidence: PMID 22345606

338. MLCL (2-16:1, 3-16:1, 4-18:1):PC (1-18:1, 2-18:1) acyltransferase, mitochondrial membrane (rev) (r_2667_REV), EC 2.3.1.23
   cardiolipin (1-18:1, 2-16:1, 3-16:1, 4-18:1) + 1-acylglycerophosphocholine (18:1) + 1.12941 Tafazzin => monolysocardiolipin (2-16:1, 3-16:1, 4-18:1) + phosphatidylcholine (1-18:1, 2-18:1)  (mitochondrial membrane)
   Genes: TAZ1 [YPR140W]
   Evidence: PMID 22345606

339. MLCL (2-18:1, 3-16:1, 4-16:1):PC (1-18:1, 2-18:1) acyltransferase, mitochondrial membrane (r_2683), EC 2.3.1.23
   monolysocardiolipin (2-18:1, 3-16:1, 4-16:1) + phosphatidylcholine (1-18:1, 2-18:1) + 1.12941 Tafazzin => 1-acylglycerophosphocholine (18:1) + cardiolipin (1-18:1, 2-18:1, 3-16:1, 4-16:1)  (mitochondrial membrane)
   Genes: TAZ1 [YPR140W]
   Evidence: PMID 22345606

340. MLCL (2-18:1, 3-16:0, 4-16:1):PC (1-18:1, 2-16:1) acyltransferase, mitochondrial membrane (rev) (r_2671_REV), EC 2.3.1.23
   cardiolipin (1-16:1, 2-18:1, 3-16:0, 4-16:1) + 1-acylglycerophosphocholine (18:1) + 1.12941 Tafazzin => monolysocardiolipin (2-18:1, 3-16:0, 4-16:1) + phosphatidylcholine (1-18:1, 2-16:1)  (mitochondrial membrane)
   Genes: TAZ1 [YPR140W]
   Evidence: PMID 22345606

341. MLCL (2-18:1, 3-16:1, 4-16:1):PC (1-18:1, 2-16:1) acyltransferase, mitochondrial membrane (r_2679), EC 2.3.1.23
   monolysocardiolipin (2-18:1, 3-16:1, 4-16:1) + phosphatidylcholine (1-18:1, 2-16:1) + 1.12941 Tafazzin => cardiolipin (1-16:1, 2-18:1, 3-16:1, 4-16:1) + 1-acylglycerophosphocholine (18:1)  (mitochondrial membrane)
   Genes: TAZ1 [YPR140W]
   Evidence: PMID 22345606

342. MLCL (2-18:1, 3-16:0, 4-16:1):PC (1-18:1, 2-18:1) acyltransferase, mitochondrial membrane (rev) (r_2675_REV), EC 2.3.1.23
   1-acylglycerophosphocholine (18:1) + cardiolipin (1-18:1, 2-18:1, 3-16:0, 4-16:1) + 1.12941 Tafazzin => monolysocardiolipin (2-18:1, 3-16:0, 4-16:1) + phosphatidylcholine (1-18:1, 2-18:1)  (mitochondrial membrane)
   Genes: TAZ1 [YPR140W]
   Evidence: PMID 22345606

343. MLCL (2-18:1, 3-18:0, 4-16:1):PC (1-18:1, 2-18:1) acyltransferase, mitochondrial membrane (r_2691), EC 2.3.1.23
   monolysocardiolipin (2-18:1, 3-18:0, 4-16:1) + phosphatidylcholine (1-18:1, 2-18:1) + 1.12941 Tafazzin => 1-acylglycerophosphocholine (18:1) + cardiolipin (1-18:1, 2-18:1, 3-18:0, 4-16:1)  (mitochondrial membrane)
   Genes: TAZ1 [YPR140W]
   Evidence: PMID 22345606

344. MLCL (2-18:1, 3-16:1, 4-16:1):PC (1-18:1, 2-16:1) acyltransferase, mitochondrial membrane (rev) (r_2679_REV), EC 2.3.1.23
   cardiolipin (1-16:1, 2-18:1, 3-16:1, 4-16:1) + 1-acylglycerophosphocholine (18:1) + 1.12941 Tafazzin => monolysocardiolipin (2-18:1, 3-16:1, 4-16:1) + phosphatidylcholine (1-18:1, 2-16:1)  (mitochondrial membrane)
   Genes: TAZ1 [YPR140W]
   Evidence: PMID 22345606

345. MLCL (2-18:1, 3-16:1, 4-16:1):PC (1-16:0, 2-16:1) acyltransferase, mitochondrial membrane (r_2676), EC 2.3.1.23
   monolysocardiolipin (2-18:1, 3-16:1, 4-16:1) + phosphatidylcholine (1-16:0, 2-16:1) + 1.12941 Tafazzin => cardiolipin (1-16:1, 2-18:1, 3-16:1, 4-16:1) + 1-acylglycerophosphocholine (16:0)  (mitochondrial membrane)
   Genes: TAZ1 [YPR140W]
   Evidence: PMID 22345606

346. MLCL (2-18:1, 3-16:0, 4-16:1):PC (1-16:0, 2-18:1) acyltransferase, mitochondrial membrane (rev) (r_2672_REV), EC 2.3.1.23
   1-acylglycerophosphocholine (16:0) + cardiolipin (1-18:1, 2-18:1, 3-16:0, 4-16:1) + 1.12941 Tafazzin => monolysocardiolipin (2-18:1, 3-16:0, 4-16:1) + phosphatidylcholine (1-16:0, 2-18:1)  (mitochondrial membrane)
   Genes: TAZ1 [YPR140W]
   Evidence: PMID 22345606

347. MLCL (2-18:1, 3-18:0, 4-16:1):PC (1-16:0, 2-18:1) acyltransferase, mitochondrial membrane (r_2688), EC 2.3.1.23
   monolysocardiolipin (2-18:1, 3-18:0, 4-16:1) + phosphatidylcholine (1-16:0, 2-18:1) + 1.12941 Tafazzin => 1-acylglycerophosphocholine (16:0) + cardiolipin (1-18:1, 2-18:1, 3-18:0, 4-16:1)  (mitochondrial membrane)
   Genes: TAZ1 [YPR140W]
   Evidence: PMID 22345606

348. MLCL (2-18:1, 3-16:1, 4-16:1):PC (1-16:0, 2-16:1) acyltransferase, mitochondrial membrane (rev) (r_2676_REV), EC 2.3.1.23
   cardiolipin (1-16:1, 2-18:1, 3-16:1, 4-16:1) + 1-acylglycerophosphocholine (16:0) + 1.12941 Tafazzin => monolysocardiolipin (2-18:1, 3-16:1, 4-16:1) + phosphatidylcholine (1-16:0, 2-16:1)  (mitochondrial membrane)
   Genes: TAZ1 [YPR140W]
   Evidence: PMID 22345606

349. MLCL (2-18:1, 3-16:1, 4-16:1):PC (1-16:1, 2-16:1) acyltransferase, mitochondrial membrane (r_2677), EC 2.3.1.23
   monolysocardiolipin (2-18:1, 3-16:1, 4-16:1) + phosphatidylcholine (1-16:1, 2-16:1) + 1.12941 Tafazzin => cardiolipin (1-16:1, 2-18:1, 3-16:1, 4-16:1) + 1-acylglycerophosphocholine (16:1)  (mitochondrial membrane)
   Genes: TAZ1 [YPR140W]
   Evidence: PMID 22345606

350. MLCL (2-18:1, 3-16:0, 4-16:1):PC (1-16:1, 2-18:1) acyltransferase, mitochondrial membrane (rev) (r_2673_REV), EC 2.3.1.23
   1-acylglycerophosphocholine (16:1) + cardiolipin (1-18:1, 2-18:1, 3-16:0, 4-16:1) + 1.12941 Tafazzin => monolysocardiolipin (2-18:1, 3-16:0, 4-16:1) + phosphatidylcholine (1-16:1, 2-18:1)  (mitochondrial membrane)
   Genes: TAZ1 [YPR140W]
   Evidence: PMID 22345606

351. MLCL (2-18:1, 3-18:0, 4-16:1):PC (1-16:1, 2-18:1) acyltransferase, mitochondrial membrane (r_2689), EC 2.3.1.23
   monolysocardiolipin (2-18:1, 3-18:0, 4-16:1) + phosphatidylcholine (1-16:1, 2-18:1) + 1.12941 Tafazzin => 1-acylglycerophosphocholine (16:1) + cardiolipin (1-18:1, 2-18:1, 3-18:0, 4-16:1)  (mitochondrial membrane)
   Genes: TAZ1 [YPR140W]
   Evidence: PMID 22345606

352. MLCL (2-18:1, 3-16:1, 4-16:1):PC (1-16:1, 2-16:1) acyltransferase, mitochondrial membrane (rev) (r_2677_REV), EC 2.3.1.23
   cardiolipin (1-16:1, 2-18:1, 3-16:1, 4-16:1) + 1-acylglycerophosphocholine (16:1) + 1.12941 Tafazzin => monolysocardiolipin (2-18:1, 3-16:1, 4-16:1) + phosphatidylcholine (1-16:1, 2-16:1)  (mitochondrial membrane)
   Genes: TAZ1 [YPR140W]
   Evidence: PMID 22345606

353. MLCL (2-18:1, 3-16:1, 4-16:1):PC (1-18:0, 2-16:1) acyltransferase, mitochondrial membrane (r_2678), EC 2.3.1.23
   monolysocardiolipin (2-18:1, 3-16:1, 4-16:1) + phosphatidylcholine (1-18:0, 2-16:1) + 1.12941 Tafazzin => cardiolipin (1-16:1, 2-18:1, 3-16:1, 4-16:1) + 1-acylglycerophosphocholine (18:0)  (mitochondrial membrane)
   Genes: TAZ1 [YPR140W]
   Evidence: PMID 22345606

354. MLCL (2-18:1, 3-16:0, 4-16:1):PC (1-18:0, 2-18:1) acyltransferase, mitochondrial membrane (rev) (r_2674_REV), EC 2.3.1.23
   1-acylglycerophosphocholine (18:0) + cardiolipin (1-18:1, 2-18:1, 3-16:0, 4-16:1) + 1.12941 Tafazzin => monolysocardiolipin (2-18:1, 3-16:0, 4-16:1) + phosphatidylcholine (1-18:0, 2-18:1)  (mitochondrial membrane)
   Genes: TAZ1 [YPR140W]
   Evidence: PMID 22345606

355. MLCL (2-18:1, 3-18:0, 4-16:1):PC (1-18:0, 2-18:1) acyltransferase, mitochondrial membrane (r_2690), EC 2.3.1.23
   monolysocardiolipin (2-18:1, 3-18:0, 4-16:1) + phosphatidylcholine (1-18:0, 2-18:1) + 1.12941 Tafazzin => 1-acylglycerophosphocholine (18:0) + cardiolipin (1-18:1, 2-18:1, 3-18:0, 4-16:1)  (mitochondrial membrane)
   Genes: TAZ1 [YPR140W]
   Evidence: PMID 22345606

356. MLCL (2-18:1, 3-16:1, 4-16:1):PC (1-18:0, 2-16:1) acyltransferase, mitochondrial membrane (rev) (r_2678_REV), EC 2.3.1.23
   cardiolipin (1-16:1, 2-18:1, 3-16:1, 4-16:1) + 1-acylglycerophosphocholine (18:0) + 1.12941 Tafazzin => monolysocardiolipin (2-18:1, 3-16:1, 4-16:1) + phosphatidylcholine (1-18:0, 2-16:1)  (mitochondrial membrane)
   Genes: TAZ1 [YPR140W]
   Evidence: PMID 22345606

357. MLCL (2-18:1, 3-18:0, 4-16:1):PC (1-18:0, 2-16:1) acyltransferase, mitochondrial membrane (r_2686), EC 2.3.1.23
   monolysocardiolipin (2-18:1, 3-18:0, 4-16:1) + phosphatidylcholine (1-18:0, 2-16:1) + 1.12941 Tafazzin => cardiolipin (1-16:1, 2-18:1, 3-18:0, 4-16:1) + 1-acylglycerophosphocholine (18:0)  (mitochondrial membrane)
   Genes: TAZ1 [YPR140W]
   Evidence: PMID 22345606

358. MLCL (2-18:1, 3-16:1, 4-16:1):PC (1-18:0, 2-18:1) acyltransferase, mitochondrial membrane (rev) (r_2682_REV), EC 2.3.1.23
   1-acylglycerophosphocholine (18:0) + cardiolipin (1-18:1, 2-18:1, 3-16:1, 4-16:1) + 1.12941 Tafazzin => monolysocardiolipin (2-18:1, 3-16:1, 4-16:1) + phosphatidylcholine (1-18:0, 2-18:1)  (mitochondrial membrane)
   Genes: TAZ1 [YPR140W]
   Evidence: PMID 22345606

359. MLCL (2-18:1, 3-18:1, 4-16:1):PC (1-18:0, 2-18:1) acyltransferase, mitochondrial membrane (r_2698), EC 2.3.1.23
   monolysocardiolipin (2-18:1, 3-18:1, 4-16:1) + phosphatidylcholine (1-18:0, 2-18:1) + 1.12941 Tafazzin => 1-acylglycerophosphocholine (18:0) + cardiolipin (1-18:1, 2-18:1, 3-18:1, 4-16:1)  (mitochondrial membrane)
   Genes: TAZ1 [YPR140W]
   Evidence: PMID 22345606

360. MLCL (2-18:1, 3-18:0, 4-16:1):PC (1-18:0, 2-16:1) acyltransferase, mitochondrial membrane (rev) (r_2686_REV), EC 2.3.1.23
   cardiolipin (1-16:1, 2-18:1, 3-18:0, 4-16:1) + 1-acylglycerophosphocholine (18:0) + 1.12941 Tafazzin => monolysocardiolipin (2-18:1, 3-18:0, 4-16:1) + phosphatidylcholine (1-18:0, 2-16:1)  (mitochondrial membrane)
   Genes: TAZ1 [YPR140W]
   Evidence: PMID 22345606

361. MLCL (2-18:1, 3-18:0, 4-16:1):PC (1-16:0, 2-16:1) acyltransferase, mitochondrial membrane (r_2684), EC 2.3.1.23
   monolysocardiolipin (2-18:1, 3-18:0, 4-16:1) + phosphatidylcholine (1-16:0, 2-16:1) + 1.12941 Tafazzin => cardiolipin (1-16:1, 2-18:1, 3-18:0, 4-16:1) + 1-acylglycerophosphocholine (16:0)  (mitochondrial membrane)
   Genes: TAZ1 [YPR140W]
   Evidence: PMID 22345606

362. MLCL (2-18:1, 3-16:1, 4-16:1):PC (1-16:0, 2-18:1) acyltransferase, mitochondrial membrane (rev) (r_2680_REV), EC 2.3.1.23
   1-acylglycerophosphocholine (16:0) + cardiolipin (1-18:1, 2-18:1, 3-16:1, 4-16:1) + 1.12941 Tafazzin => monolysocardiolipin (2-18:1, 3-16:1, 4-16:1) + phosphatidylcholine (1-16:0, 2-18:1)  (mitochondrial membrane)
   Genes: TAZ1 [YPR140W]
   Evidence: PMID 22345606

363. MLCL (2-18:1, 3-18:1, 4-16:1):PC (1-16:0, 2-18:1) acyltransferase, mitochondrial membrane (r_2696), EC 2.3.1.23
   monolysocardiolipin (2-18:1, 3-18:1, 4-16:1) + phosphatidylcholine (1-16:0, 2-18:1) + 1.12941 Tafazzin => 1-acylglycerophosphocholine (16:0) + cardiolipin (1-18:1, 2-18:1, 3-18:1, 4-16:1)  (mitochondrial membrane)
   Genes: TAZ1 [YPR140W]
   Evidence: PMID 22345606

364. MLCL (2-18:1, 3-18:0, 4-16:1):PC (1-16:0, 2-16:1) acyltransferase, mitochondrial membrane (rev) (r_2684_REV), EC 2.3.1.23
   cardiolipin (1-16:1, 2-18:1, 3-18:0, 4-16:1) + 1-acylglycerophosphocholine (16:0) + 1.12941 Tafazzin => monolysocardiolipin (2-18:1, 3-18:0, 4-16:1) + phosphatidylcholine (1-16:0, 2-16:1)  (mitochondrial membrane)
   Genes: TAZ1 [YPR140W]
   Evidence: PMID 22345606

365. MLCL (2-18:1, 3-18:0, 4-16:1):PC (1-16:1, 2-16:1) acyltransferase, mitochondrial membrane (r_2685), EC 2.3.1.23
   monolysocardiolipin (2-18:1, 3-18:0, 4-16:1) + phosphatidylcholine (1-16:1, 2-16:1) + 1.12941 Tafazzin => cardiolipin (1-16:1, 2-18:1, 3-18:0, 4-16:1) + 1-acylglycerophosphocholine (16:1)  (mitochondrial membrane)
   Genes: TAZ1 [YPR140W]
   Evidence: PMID 22345606

366. MLCL (2-18:1, 3-16:1, 4-16:1):PC (1-16:1, 2-18:1) acyltransferase, mitochondrial membrane (rev) (r_2681_REV), EC 2.3.1.23
   1-acylglycerophosphocholine (16:1) + cardiolipin (1-18:1, 2-18:1, 3-16:1, 4-16:1) + 1.12941 Tafazzin => monolysocardiolipin (2-18:1, 3-16:1, 4-16:1) + phosphatidylcholine (1-16:1, 2-18:1)  (mitochondrial membrane)
   Genes: TAZ1 [YPR140W]
   Evidence: PMID 22345606

367. MLCL (2-18:1, 3-18:1, 4-16:1):PC (1-16:1, 2-18:1) acyltransferase, mitochondrial membrane (r_2697), EC 2.3.1.23
   monolysocardiolipin (2-18:1, 3-18:1, 4-16:1) + phosphatidylcholine (1-16:1, 2-18:1) + 1.12941 Tafazzin => 1-acylglycerophosphocholine (16:1) + cardiolipin (1-18:1, 2-18:1, 3-18:1, 4-16:1)  (mitochondrial membrane)
   Genes: TAZ1 [YPR140W]
   Evidence: PMID 22345606

368. MLCL (2-18:1, 3-18:0, 4-16:1):PC (1-16:1, 2-16:1) acyltransferase, mitochondrial membrane (rev) (r_2685_REV), EC 2.3.1.23
   cardiolipin (1-16:1, 2-18:1, 3-18:0, 4-16:1) + 1-acylglycerophosphocholine (16:1) + 1.12941 Tafazzin => monolysocardiolipin (2-18:1, 3-18:0, 4-16:1) + phosphatidylcholine (1-16:1, 2-16:1)  (mitochondrial membrane)
   Genes: TAZ1 [YPR140W]
   Evidence: PMID 22345606

369. MLCL (2-18:1, 3-18:0, 4-16:1):PC (1-18:1, 2-16:1) acyltransferase, mitochondrial membrane (r_2687), EC 2.3.1.23
   monolysocardiolipin (2-18:1, 3-18:0, 4-16:1) + phosphatidylcholine (1-18:1, 2-16:1) + 1.12941 Tafazzin => cardiolipin (1-16:1, 2-18:1, 3-18:0, 4-16:1) + 1-acylglycerophosphocholine (18:1)  (mitochondrial membrane)
   Genes: TAZ1 [YPR140W]
   Evidence: PMID 22345606

370. MLCL (2-18:1, 3-16:1, 4-16:1):PC (1-18:1, 2-18:1) acyltransferase, mitochondrial membrane (rev) (r_2683_REV), EC 2.3.1.23
   1-acylglycerophosphocholine (18:1) + cardiolipin (1-18:1, 2-18:1, 3-16:1, 4-16:1) + 1.12941 Tafazzin => monolysocardiolipin (2-18:1, 3-16:1, 4-16:1) + phosphatidylcholine (1-18:1, 2-18:1)  (mitochondrial membrane)
   Genes: TAZ1 [YPR140W]
   Evidence: PMID 22345606

371. MLCL (2-18:1, 3-18:1, 4-16:1):PC (1-18:1, 2-18:1) acyltransferase, mitochondrial membrane (r_2699), EC 2.3.1.23
   monolysocardiolipin (2-18:1, 3-18:1, 4-16:1) + phosphatidylcholine (1-18:1, 2-18:1) + 1.12941 Tafazzin => 1-acylglycerophosphocholine (18:1) + cardiolipin (1-18:1, 2-18:1, 3-18:1, 4-16:1)  (mitochondrial membrane)
   Genes: TAZ1 [YPR140W]
   Evidence: PMID 22345606

372. MLCL (2-18:1, 3-18:0, 4-16:1):PC (1-18:1, 2-16:1) acyltransferase, mitochondrial membrane (rev) (r_2687_REV), EC 2.3.1.23
   cardiolipin (1-16:1, 2-18:1, 3-18:0, 4-16:1) + 1-acylglycerophosphocholine (18:1) + 1.12941 Tafazzin => monolysocardiolipin (2-18:1, 3-18:0, 4-16:1) + phosphatidylcholine (1-18:1, 2-16:1)  (mitochondrial membrane)
   Genes: TAZ1 [YPR140W]
   Evidence: PMID 22345606

373. MLCL (2-18:1, 3-18:1, 4-16:1):PC (1-18:1, 2-16:1) acyltransferase, mitochondrial membrane (r_2695), EC 2.3.1.23
   monolysocardiolipin (2-18:1, 3-18:1, 4-16:1) + phosphatidylcholine (1-18:1, 2-16:1) + 1.12941 Tafazzin => cardiolipin (1-16:1, 2-18:1, 3-18:1, 4-16:1) + 1-acylglycerophosphocholine (18:1)  (mitochondrial membrane)
   Genes: TAZ1 [YPR140W]
   Evidence: PMID 22345606

374. MLCL (2-18:1, 3-18:0, 4-16:1):PC (1-18:1, 2-18:1) acyltransferase, mitochondrial membrane (rev) (r_2691_REV), EC 2.3.1.23
   1-acylglycerophosphocholine (18:1) + cardiolipin (1-18:1, 2-18:1, 3-18:0, 4-16:1) + 1.12941 Tafazzin => monolysocardiolipin (2-18:1, 3-18:0, 4-16:1) + phosphatidylcholine (1-18:1, 2-18:1)  (mitochondrial membrane)
   Genes: TAZ1 [YPR140W]
   Evidence: PMID 22345606

375. MLCL (2-18:1, 3-16:0, 4-18:1):PC (1-18:1, 2-18:1) acyltransferase, mitochondrial membrane (r_2707), EC 2.3.1.23
   monolysocardiolipin (2-18:1, 3-16:0, 4-18:1) + phosphatidylcholine (1-18:1, 2-18:1) + 1.12941 Tafazzin => 1-acylglycerophosphocholine (18:1) + cardiolipin (1-18:1, 2-18:1, 3-16:0, 4-18:1)  (mitochondrial membrane)
   Genes: TAZ1 [YPR140W]
   Evidence: PMID 22345606

376. MLCL (2-18:1, 3-18:1, 4-16:1):PC (1-18:1, 2-16:1) acyltransferase, mitochondrial membrane (rev) (r_2695_REV), EC 2.3.1.23
   cardiolipin (1-16:1, 2-18:1, 3-18:1, 4-16:1) + 1-acylglycerophosphocholine (18:1) + 1.12941 Tafazzin => monolysocardiolipin (2-18:1, 3-18:1, 4-16:1) + phosphatidylcholine (1-18:1, 2-16:1)  (mitochondrial membrane)
   Genes: TAZ1 [YPR140W]
   Evidence: PMID 22345606

377. MLCL (2-18:1, 3-18:1, 4-16:1):PC (1-16:0, 2-16:1) acyltransferase, mitochondrial membrane (r_2692), EC 2.3.1.23
   monolysocardiolipin (2-18:1, 3-18:1, 4-16:1) + phosphatidylcholine (1-16:0, 2-16:1) + 1.12941 Tafazzin => cardiolipin (1-16:1, 2-18:1, 3-18:1, 4-16:1) + 1-acylglycerophosphocholine (16:0)  (mitochondrial membrane)
   Genes: TAZ1 [YPR140W]
   Evidence: PMID 22345606

378. MLCL (2-18:1, 3-18:0, 4-16:1):PC (1-16:0, 2-18:1) acyltransferase, mitochondrial membrane (rev) (r_2688_REV), EC 2.3.1.23
   1-acylglycerophosphocholine (16:0) + cardiolipin (1-18:1, 2-18:1, 3-18:0, 4-16:1) + 1.12941 Tafazzin => monolysocardiolipin (2-18:1, 3-18:0, 4-16:1) + phosphatidylcholine (1-16:0, 2-18:1)  (mitochondrial membrane)
   Genes: TAZ1 [YPR140W]
   Evidence: PMID 22345606

379. MLCL (2-18:1, 3-16:0, 4-18:1):PC (1-16:0, 2-18:1) acyltransferase, mitochondrial membrane (r_2704), EC 2.3.1.23
   monolysocardiolipin (2-18:1, 3-16:0, 4-18:1) + phosphatidylcholine (1-16:0, 2-18:1) + 1.12941 Tafazzin => 1-acylglycerophosphocholine (16:0) + cardiolipin (1-18:1, 2-18:1, 3-16:0, 4-18:1)  (mitochondrial membrane)
   Genes: TAZ1 [YPR140W]
   Evidence: PMID 22345606

380. MLCL (2-18:1, 3-18:1, 4-16:1):PC (1-16:0, 2-16:1) acyltransferase, mitochondrial membrane (rev) (r_2692_REV), EC 2.3.1.23
   cardiolipin (1-16:1, 2-18:1, 3-18:1, 4-16:1) + 1-acylglycerophosphocholine (16:0) + 1.12941 Tafazzin => monolysocardiolipin (2-18:1, 3-18:1, 4-16:1) + phosphatidylcholine (1-16:0, 2-16:1)  (mitochondrial membrane)
   Genes: TAZ1 [YPR140W]
   Evidence: PMID 22345606

381. MLCL (2-18:1, 3-18:1, 4-16:1):PC (1-16:1, 2-16:1) acyltransferase, mitochondrial membrane (r_2693), EC 2.3.1.23
   monolysocardiolipin (2-18:1, 3-18:1, 4-16:1) + phosphatidylcholine (1-16:1, 2-16:1) + 1.12941 Tafazzin => cardiolipin (1-16:1, 2-18:1, 3-18:1, 4-16:1) + 1-acylglycerophosphocholine (16:1)  (mitochondrial membrane)
   Genes: TAZ1 [YPR140W]
   Evidence: PMID 22345606

382. MLCL (2-18:1, 3-18:0, 4-16:1):PC (1-16:1, 2-18:1) acyltransferase, mitochondrial membrane (rev) (r_2689_REV), EC 2.3.1.23
   1-acylglycerophosphocholine (16:1) + cardiolipin (1-18:1, 2-18:1, 3-18:0, 4-16:1) + 1.12941 Tafazzin => monolysocardiolipin (2-18:1, 3-18:0, 4-16:1) + phosphatidylcholine (1-16:1, 2-18:1)  (mitochondrial membrane)
   Genes: TAZ1 [YPR140W]
   Evidence: PMID 22345606

383. MLCL (2-18:1, 3-16:0, 4-18:1):PC (1-16:1, 2-18:1) acyltransferase, mitochondrial membrane (r_2705), EC 2.3.1.23
   monolysocardiolipin (2-18:1, 3-16:0, 4-18:1) + phosphatidylcholine (1-16:1, 2-18:1) + 1.12941 Tafazzin => 1-acylglycerophosphocholine (16:1) + cardiolipin (1-18:1, 2-18:1, 3-16:0, 4-18:1)  (mitochondrial membrane)
   Genes: TAZ1 [YPR140W]
   Evidence: PMID 22345606

384. MLCL (2-18:1, 3-18:1, 4-16:1):PC (1-16:1, 2-16:1) acyltransferase, mitochondrial membrane (rev) (r_2693_REV), EC 2.3.1.23
   cardiolipin (1-16:1, 2-18:1, 3-18:1, 4-16:1) + 1-acylglycerophosphocholine (16:1) + 1.12941 Tafazzin => monolysocardiolipin (2-18:1, 3-18:1, 4-16:1) + phosphatidylcholine (1-16:1, 2-16:1)  (mitochondrial membrane)
   Genes: TAZ1 [YPR140W]
   Evidence: PMID 22345606

385. MLCL (2-18:1, 3-18:1, 4-16:1):PC (1-18:0, 2-16:1) acyltransferase, mitochondrial membrane (r_2694), EC 2.3.1.23
   monolysocardiolipin (2-18:1, 3-18:1, 4-16:1) + phosphatidylcholine (1-18:0, 2-16:1) + 1.12941 Tafazzin => cardiolipin (1-16:1, 2-18:1, 3-18:1, 4-16:1) + 1-acylglycerophosphocholine (18:0)  (mitochondrial membrane)
   Genes: TAZ1 [YPR140W]
   Evidence: PMID 22345606

386. MLCL (2-18:1, 3-18:0, 4-16:1):PC (1-18:0, 2-18:1) acyltransferase, mitochondrial membrane (rev) (r_2690_REV), EC 2.3.1.23
   1-acylglycerophosphocholine (18:0) + cardiolipin (1-18:1, 2-18:1, 3-18:0, 4-16:1) + 1.12941 Tafazzin => monolysocardiolipin (2-18:1, 3-18:0, 4-16:1) + phosphatidylcholine (1-18:0, 2-18:1)  (mitochondrial membrane)
   Genes: TAZ1 [YPR140W]
   Evidence: PMID 22345606

387. MLCL (2-18:1, 3-16:0, 4-18:1):PC (1-18:0, 2-18:1) acyltransferase, mitochondrial membrane (r_2706), EC 2.3.1.23
   monolysocardiolipin (2-18:1, 3-16:0, 4-18:1) + phosphatidylcholine (1-18:0, 2-18:1) + 1.12941 Tafazzin => 1-acylglycerophosphocholine (18:0) + cardiolipin (1-18:1, 2-18:1, 3-16:0, 4-18:1)  (mitochondrial membrane)
   Genes: TAZ1 [YPR140W]
   Evidence: PMID 22345606

388. MLCL (2-18:1, 3-18:1, 4-16:1):PC (1-18:0, 2-16:1) acyltransferase, mitochondrial membrane (rev) (r_2694_REV), EC 2.3.1.23
   cardiolipin (1-16:1, 2-18:1, 3-18:1, 4-16:1) + 1-acylglycerophosphocholine (18:0) + 1.12941 Tafazzin => monolysocardiolipin (2-18:1, 3-18:1, 4-16:1) + phosphatidylcholine (1-18:0, 2-16:1)  (mitochondrial membrane)
   Genes: TAZ1 [YPR140W]
   Evidence: PMID 22345606

389. MLCL (2-18:1, 3-16:0, 4-18:1):PC (1-18:0, 2-16:1) acyltransferase, mitochondrial membrane (r_2702), EC 2.3.1.23
   monolysocardiolipin (2-18:1, 3-16:0, 4-18:1) + phosphatidylcholine (1-18:0, 2-16:1) + 1.12941 Tafazzin => cardiolipin (1-16:1, 2-18:1, 3-16:0, 4-18:1) + 1-acylglycerophosphocholine (18:0)  (mitochondrial membrane)
   Genes: TAZ1 [YPR140W]
   Evidence: PMID 22345606

390. MLCL (2-18:1, 3-18:1, 4-16:1):PC (1-18:0, 2-18:1) acyltransferase, mitochondrial membrane (rev) (r_2698_REV), EC 2.3.1.23
   1-acylglycerophosphocholine (18:0) + cardiolipin (1-18:1, 2-18:1, 3-18:1, 4-16:1) + 1.12941 Tafazzin => monolysocardiolipin (2-18:1, 3-18:1, 4-16:1) + phosphatidylcholine (1-18:0, 2-18:1)  (mitochondrial membrane)
   Genes: TAZ1 [YPR140W]
   Evidence: PMID 22345606

391. MLCL (2-18:1, 3-16:1, 4-18:1):PC (1-18:0, 2-18:1) acyltransferase, mitochondrial membrane (r_2714), EC 2.3.1.23
   monolysocardiolipin (2-18:1, 3-16:1, 4-18:1) + phosphatidylcholine (1-18:0, 2-18:1) + 1.12941 Tafazzin => 1-acylglycerophosphocholine (18:0) + cardiolipin (1-18:1, 2-18:1, 3-16:1, 4-18:1)  (mitochondrial membrane)
   Genes: TAZ1 [YPR140W]
   Evidence: PMID 22345606

392. MLCL (2-18:1, 3-16:0, 4-18:1):PC (1-18:0, 2-16:1) acyltransferase, mitochondrial membrane (rev) (r_2702_REV), EC 2.3.1.23
   cardiolipin (1-16:1, 2-18:1, 3-16:0, 4-18:1) + 1-acylglycerophosphocholine (18:0) + 1.12941 Tafazzin => monolysocardiolipin (2-18:1, 3-16:0, 4-18:1) + phosphatidylcholine (1-18:0, 2-16:1)  (mitochondrial membrane)
   Genes: TAZ1 [YPR140W]
   Evidence: PMID 22345606

393. MLCL (2-18:1, 3-16:0, 4-18:1):PC (1-16:0, 2-16:1) acyltransferase, mitochondrial membrane (r_2700), EC 2.3.1.23
   monolysocardiolipin (2-18:1, 3-16:0, 4-18:1) + phosphatidylcholine (1-16:0, 2-16:1) + 1.12941 Tafazzin => cardiolipin (1-16:1, 2-18:1, 3-16:0, 4-18:1) + 1-acylglycerophosphocholine (16:0)  (mitochondrial membrane)
   Genes: TAZ1 [YPR140W]
   Evidence: PMID 22345606

394. MLCL (2-18:1, 3-18:1, 4-16:1):PC (1-16:0, 2-18:1) acyltransferase, mitochondrial membrane (rev) (r_2696_REV), EC 2.3.1.23
   1-acylglycerophosphocholine (16:0) + cardiolipin (1-18:1, 2-18:1, 3-18:1, 4-16:1) + 1.12941 Tafazzin => monolysocardiolipin (2-18:1, 3-18:1, 4-16:1) + phosphatidylcholine (1-16:0, 2-18:1)  (mitochondrial membrane)
   Genes: TAZ1 [YPR140W]
   Evidence: PMID 22345606

395. MLCL (2-18:1, 3-16:1, 4-18:1):PC (1-16:0, 2-18:1) acyltransferase, mitochondrial membrane (r_2712), EC 2.3.1.23
   monolysocardiolipin (2-18:1, 3-16:1, 4-18:1) + phosphatidylcholine (1-16:0, 2-18:1) + 1.12941 Tafazzin => 1-acylglycerophosphocholine (16:0) + cardiolipin (1-18:1, 2-18:1, 3-16:1, 4-18:1)  (mitochondrial membrane)
   Genes: TAZ1 [YPR140W]
   Evidence: PMID 22345606

396. MLCL (2-18:1, 3-16:0, 4-18:1):PC (1-16:0, 2-16:1) acyltransferase, mitochondrial membrane (rev) (r_2700_REV), EC 2.3.1.23
   cardiolipin (1-16:1, 2-18:1, 3-16:0, 4-18:1) + 1-acylglycerophosphocholine (16:0) + 1.12941 Tafazzin => monolysocardiolipin (2-18:1, 3-16:0, 4-18:1) + phosphatidylcholine (1-16:0, 2-16:1)  (mitochondrial membrane)
   Genes: TAZ1 [YPR140W]
   Evidence: PMID 22345606

397. MLCL (2-18:1, 3-16:0, 4-18:1):PC (1-16:1, 2-16:1) acyltransferase, mitochondrial membrane (r_2701), EC 2.3.1.23
   monolysocardiolipin (2-18:1, 3-16:0, 4-18:1) + phosphatidylcholine (1-16:1, 2-16:1) + 1.12941 Tafazzin => cardiolipin (1-16:1, 2-18:1, 3-16:0, 4-18:1) + 1-acylglycerophosphocholine (16:1)  (mitochondrial membrane)
   Genes: TAZ1 [YPR140W]
   Evidence: PMID 22345606

398. MLCL (2-18:1, 3-18:1, 4-16:1):PC (1-16:1, 2-18:1) acyltransferase, mitochondrial membrane (rev) (r_2697_REV), EC 2.3.1.23
   1-acylglycerophosphocholine (16:1) + cardiolipin (1-18:1, 2-18:1, 3-18:1, 4-16:1) + 1.12941 Tafazzin => monolysocardiolipin (2-18:1, 3-18:1, 4-16:1) + phosphatidylcholine (1-16:1, 2-18:1)  (mitochondrial membrane)
   Genes: TAZ1 [YPR140W]
   Evidence: PMID 22345606

399. MLCL (2-18:1, 3-16:1, 4-18:1):PC (1-16:1, 2-18:1) acyltransferase, mitochondrial membrane (r_2713), EC 2.3.1.23
   monolysocardiolipin (2-18:1, 3-16:1, 4-18:1) + phosphatidylcholine (1-16:1, 2-18:1) + 1.12941 Tafazzin => 1-acylglycerophosphocholine (16:1) + cardiolipin (1-18:1, 2-18:1, 3-16:1, 4-18:1)  (mitochondrial membrane)
   Genes: TAZ1 [YPR140W]
   Evidence: PMID 22345606

400. MLCL (2-18:1, 3-16:0, 4-18:1):PC (1-16:1, 2-16:1) acyltransferase, mitochondrial membrane (rev) (r_2701_REV), EC 2.3.1.23
   cardiolipin (1-16:1, 2-18:1, 3-16:0, 4-18:1) + 1-acylglycerophosphocholine (16:1) + 1.12941 Tafazzin => monolysocardiolipin (2-18:1, 3-16:0, 4-18:1) + phosphatidylcholine (1-16:1, 2-16:1)  (mitochondrial membrane)
   Genes: TAZ1 [YPR140W]
   Evidence: PMID 22345606

401. MLCL (2-18:1, 3-16:0, 4-18:1):PC (1-18:1, 2-16:1) acyltransferase, mitochondrial membrane (r_2703), EC 2.3.1.23
   monolysocardiolipin (2-18:1, 3-16:0, 4-18:1) + phosphatidylcholine (1-18:1, 2-16:1) + 1.12941 Tafazzin => cardiolipin (1-16:1, 2-18:1, 3-16:0, 4-18:1) + 1-acylglycerophosphocholine (18:1)  (mitochondrial membrane)
   Genes: TAZ1 [YPR140W]
   Evidence: PMID 22345606

402. MLCL (2-18:1, 3-18:1, 4-16:1):PC (1-18:1, 2-18:1) acyltransferase, mitochondrial membrane (rev) (r_2699_REV), EC 2.3.1.23
   1-acylglycerophosphocholine (18:1) + cardiolipin (1-18:1, 2-18:1, 3-18:1, 4-16:1) + 1.12941 Tafazzin => monolysocardiolipin (2-18:1, 3-18:1, 4-16:1) + phosphatidylcholine (1-18:1, 2-18:1)  (mitochondrial membrane)
   Genes: TAZ1 [YPR140W]
   Evidence: PMID 22345606

403. MLCL (2-18:1, 3-16:1, 4-18:1):PC (1-18:1, 2-18:1) acyltransferase, mitochondrial membrane (r_2715), EC 2.3.1.23
   monolysocardiolipin (2-18:1, 3-16:1, 4-18:1) + phosphatidylcholine (1-18:1, 2-18:1) + 1.12941 Tafazzin => 1-acylglycerophosphocholine (18:1) + cardiolipin (1-18:1, 2-18:1, 3-16:1, 4-18:1)  (mitochondrial membrane)
   Genes: TAZ1 [YPR140W]
   Evidence: PMID 22345606

404. MLCL (2-18:1, 3-16:0, 4-18:1):PC (1-18:1, 2-16:1) acyltransferase, mitochondrial membrane (rev) (r_2703_REV), EC 2.3.1.23
   cardiolipin (1-16:1, 2-18:1, 3-16:0, 4-18:1) + 1-acylglycerophosphocholine (18:1) + 1.12941 Tafazzin => monolysocardiolipin (2-18:1, 3-16:0, 4-18:1) + phosphatidylcholine (1-18:1, 2-16:1)  (mitochondrial membrane)
   Genes: TAZ1 [YPR140W]
   Evidence: PMID 22345606

405. MLCL (2-18:1, 3-16:1, 4-18:1):PC (1-18:1, 2-16:1) acyltransferase, mitochondrial membrane (r_2711), EC 2.3.1.23
   monolysocardiolipin (2-18:1, 3-16:1, 4-18:1) + phosphatidylcholine (1-18:1, 2-16:1) + 1.12941 Tafazzin => cardiolipin (1-16:1, 2-18:1, 3-16:1, 4-18:1) + 1-acylglycerophosphocholine (18:1)  (mitochondrial membrane)
   Genes: TAZ1 [YPR140W]
   Evidence: PMID 22345606

406. MLCL (2-18:1, 3-16:0, 4-18:1):PC (1-18:1, 2-18:1) acyltransferase, mitochondrial membrane (rev) (r_2707_REV), EC 2.3.1.23
   1-acylglycerophosphocholine (18:1) + cardiolipin (1-18:1, 2-18:1, 3-16:0, 4-18:1) + 1.12941 Tafazzin => monolysocardiolipin (2-18:1, 3-16:0, 4-18:1) + phosphatidylcholine (1-18:1, 2-18:1)  (mitochondrial membrane)
   Genes: TAZ1 [YPR140W]
   Evidence: PMID 22345606

407. MLCL (1-16:0, 2-16:1, 4-16:1):PC (1-18:1, 2-18:1) acyltransferase, mitochondrial membrane (r_2723), EC 2.3.1.23
   monolysocardiolipin (1-16:0, 2-16:1, 4-16:1) + phosphatidylcholine (1-18:1, 2-18:1) + 1.12941 Tafazzin => cardiolipin (1-16:0, 2-16:1, 3-18:1, 4-16:1) + 1-acylglycerophosphocholine (18:1)  (mitochondrial membrane)
   Genes: TAZ1 [YPR140W]
   Evidence: PMID 22345606

408. MLCL (2-18:1, 3-16:1, 4-18:1):PC (1-18:1, 2-16:1) acyltransferase, mitochondrial membrane (rev) (r_2711_REV), EC 2.3.1.23
   cardiolipin (1-16:1, 2-18:1, 3-16:1, 4-18:1) + 1-acylglycerophosphocholine (18:1) + 1.12941 Tafazzin => monolysocardiolipin (2-18:1, 3-16:1, 4-18:1) + phosphatidylcholine (1-18:1, 2-16:1)  (mitochondrial membrane)
   Genes: TAZ1 [YPR140W]
   Evidence: PMID 22345606

409. MLCL (2-18:1, 3-16:1, 4-18:1):PC (1-16:0, 2-16:1) acyltransferase, mitochondrial membrane (r_2708), EC 2.3.1.23
   monolysocardiolipin (2-18:1, 3-16:1, 4-18:1) + phosphatidylcholine (1-16:0, 2-16:1) + 1.12941 Tafazzin => cardiolipin (1-16:1, 2-18:1, 3-16:1, 4-18:1) + 1-acylglycerophosphocholine (16:0)  (mitochondrial membrane)
   Genes: TAZ1 [YPR140W]
   Evidence: PMID 22345606

410. MLCL (2-18:1, 3-16:0, 4-18:1):PC (1-16:0, 2-18:1) acyltransferase, mitochondrial membrane (rev) (r_2704_REV), EC 2.3.1.23
   1-acylglycerophosphocholine (16:0) + cardiolipin (1-18:1, 2-18:1, 3-16:0, 4-18:1) + 1.12941 Tafazzin => monolysocardiolipin (2-18:1, 3-16:0, 4-18:1) + phosphatidylcholine (1-16:0, 2-18:1)  (mitochondrial membrane)
   Genes: TAZ1 [YPR140W]
   Evidence: PMID 22345606

411. MLCL (1-16:0, 2-16:1, 4-16:1):PC (1-16:0, 2-18:1) acyltransferase, mitochondrial membrane (r_2720), EC 2.3.1.23
   monolysocardiolipin (1-16:0, 2-16:1, 4-16:1) + phosphatidylcholine (1-16:0, 2-18:1) + 1.12941 Tafazzin => cardiolipin (1-16:0, 2-16:1, 3-18:1, 4-16:1) + 1-acylglycerophosphocholine (16:0)  (mitochondrial membrane)
   Genes: TAZ1 [YPR140W]
   Evidence: PMID 22345606

412. MLCL (2-18:1, 3-16:1, 4-18:1):PC (1-16:0, 2-16:1) acyltransferase, mitochondrial membrane (rev) (r_2708_REV), EC 2.3.1.23
   cardiolipin (1-16:1, 2-18:1, 3-16:1, 4-18:1) + 1-acylglycerophosphocholine (16:0) + 1.12941 Tafazzin => monolysocardiolipin (2-18:1, 3-16:1, 4-18:1) + phosphatidylcholine (1-16:0, 2-16:1)  (mitochondrial membrane)
   Genes: TAZ1 [YPR140W]
   Evidence: PMID 22345606

413. MLCL (2-18:1, 3-16:1, 4-18:1):PC (1-16:1, 2-16:1) acyltransferase, mitochondrial membrane (r_2709), EC 2.3.1.23
   monolysocardiolipin (2-18:1, 3-16:1, 4-18:1) + phosphatidylcholine (1-16:1, 2-16:1) + 1.12941 Tafazzin => cardiolipin (1-16:1, 2-18:1, 3-16:1, 4-18:1) + 1-acylglycerophosphocholine (16:1)  (mitochondrial membrane)
   Genes: TAZ1 [YPR140W]
   Evidence: PMID 22345606

414. MLCL (2-18:1, 3-16:0, 4-18:1):PC (1-16:1, 2-18:1) acyltransferase, mitochondrial membrane (rev) (r_2705_REV), EC 2.3.1.23
   1-acylglycerophosphocholine (16:1) + cardiolipin (1-18:1, 2-18:1, 3-16:0, 4-18:1) + 1.12941 Tafazzin => monolysocardiolipin (2-18:1, 3-16:0, 4-18:1) + phosphatidylcholine (1-16:1, 2-18:1)  (mitochondrial membrane)
   Genes: TAZ1 [YPR140W]
   Evidence: PMID 22345606

415. MLCL (1-16:0, 2-16:1, 4-16:1):PC (1-16:1, 2-18:1) acyltransferase, mitochondrial membrane (r_2721), EC 2.3.1.23
   monolysocardiolipin (1-16:0, 2-16:1, 4-16:1) + phosphatidylcholine (1-16:1, 2-18:1) + 1.12941 Tafazzin => cardiolipin (1-16:0, 2-16:1, 3-18:1, 4-16:1) + 1-acylglycerophosphocholine (16:1)  (mitochondrial membrane)
   Genes: TAZ1 [YPR140W]
   Evidence: PMID 22345606

416. MLCL (2-18:1, 3-16:1, 4-18:1):PC (1-16:1, 2-16:1) acyltransferase, mitochondrial membrane (rev) (r_2709_REV), EC 2.3.1.23
   cardiolipin (1-16:1, 2-18:1, 3-16:1, 4-18:1) + 1-acylglycerophosphocholine (16:1) + 1.12941 Tafazzin => monolysocardiolipin (2-18:1, 3-16:1, 4-18:1) + phosphatidylcholine (1-16:1, 2-16:1)  (mitochondrial membrane)
   Genes: TAZ1 [YPR140W]
   Evidence: PMID 22345606

417. MLCL (2-18:1, 3-16:1, 4-18:1):PC (1-18:0, 2-16:1) acyltransferase, mitochondrial membrane (r_2710), EC 2.3.1.23
   monolysocardiolipin (2-18:1, 3-16:1, 4-18:1) + phosphatidylcholine (1-18:0, 2-16:1) + 1.12941 Tafazzin => cardiolipin (1-16:1, 2-18:1, 3-16:1, 4-18:1) + 1-acylglycerophosphocholine (18:0)  (mitochondrial membrane)
   Genes: TAZ1 [YPR140W]
   Evidence: PMID 22345606

418. MLCL (2-18:1, 3-16:0, 4-18:1):PC (1-18:0, 2-18:1) acyltransferase, mitochondrial membrane (rev) (r_2706_REV), EC 2.3.1.23
   1-acylglycerophosphocholine (18:0) + cardiolipin (1-18:1, 2-18:1, 3-16:0, 4-18:1) + 1.12941 Tafazzin => monolysocardiolipin (2-18:1, 3-16:0, 4-18:1) + phosphatidylcholine (1-18:0, 2-18:1)  (mitochondrial membrane)
   Genes: TAZ1 [YPR140W]
   Evidence: PMID 22345606

419. MLCL (1-16:0, 2-16:1, 4-16:1):PC (1-18:0, 2-18:1) acyltransferase, mitochondrial membrane (r_2722), EC 2.3.1.23
   monolysocardiolipin (1-16:0, 2-16:1, 4-16:1) + phosphatidylcholine (1-18:0, 2-18:1) + 1.12941 Tafazzin => cardiolipin (1-16:0, 2-16:1, 3-18:1, 4-16:1) + 1-acylglycerophosphocholine (18:0)  (mitochondrial membrane)
   Genes: TAZ1 [YPR140W]
   Evidence: PMID 22345606

420. MLCL (2-18:1, 3-16:1, 4-18:1):PC (1-18:0, 2-16:1) acyltransferase, mitochondrial membrane (rev) (r_2710_REV), EC 2.3.1.23
   cardiolipin (1-16:1, 2-18:1, 3-16:1, 4-18:1) + 1-acylglycerophosphocholine (18:0) + 1.12941 Tafazzin => monolysocardiolipin (2-18:1, 3-16:1, 4-18:1) + phosphatidylcholine (1-18:0, 2-16:1)  (mitochondrial membrane)
   Genes: TAZ1 [YPR140W]
   Evidence: PMID 22345606

421. MLCL (1-16:0, 2-16:1, 4-16:1):PC (1-18:0, 2-16:1) acyltransferase, mitochondrial membrane (r_2718), EC 2.3.1.23
   monolysocardiolipin (1-16:0, 2-16:1, 4-16:1) + phosphatidylcholine (1-18:0, 2-16:1) + 1.12941 Tafazzin => cardiolipin (1-16:0, 2-16:1, 3-16:1, 4-16:1) + 1-acylglycerophosphocholine (18:0)  (mitochondrial membrane)
   Genes: TAZ1 [YPR140W]
   Evidence: PMID 22345606

422. MLCL (2-18:1, 3-16:1, 4-18:1):PC (1-18:0, 2-18:1) acyltransferase, mitochondrial membrane (rev) (r_2714_REV), EC 2.3.1.23
   1-acylglycerophosphocholine (18:0) + cardiolipin (1-18:1, 2-18:1, 3-16:1, 4-18:1) + 1.12941 Tafazzin => monolysocardiolipin (2-18:1, 3-16:1, 4-18:1) + phosphatidylcholine (1-18:0, 2-18:1)  (mitochondrial membrane)
   Genes: TAZ1 [YPR140W]
   Evidence: PMID 22345606

423. MLCL (1-16:0, 2-16:1, 4-18:1):PC (1-18:0, 2-18:1) acyltransferase, mitochondrial membrane (r_2730), EC 2.3.1.23
   monolysocardiolipin (1-16:0, 2-16:1, 4-18:1) + phosphatidylcholine (1-18:0, 2-18:1) + 1.12941 Tafazzin => 1-acylglycerophosphocholine (18:0) + cardiolipin (1-16:0, 2-16:1, 3-18:1, 4-18:1)  (mitochondrial membrane)
   Genes: TAZ1 [YPR140W]
   Evidence: PMID 22345606